Glycerophospholipid metabolism - Chlamydia trachomatis L2c
KEGG pathway cto00564
Organism: Chlamydia trachomatis L2c (Prokaryotes > Bacteria > Chlamydiota > Chlamydia)
Genes are placed on KEGG's reference pathway by orthology. The organism may not use every step.
Class: Metabolism > Lipid metabolism

[Phosphatidylethanolamine (PE) biosynthesis, PA => PS => PE (module M00093, complete in this genome)]
1) Phosphatidate => CDP-diacylglycerol. CTP + Phosphatidate <=> Diphosphate + CDP-diacylglycerol (R01799, EC 2.7.7.41). Catalysed by phosphatidate cytidylyltransferase: CTL2C_303.
2) CDP-diacylglycerol => Phosphatidylserine. CDP-diacylglycerol + L-Serine <=> CMP + Phosphatidylserine (R01800, EC 2.7.8.8). Catalysed by CDP-diacylglycerol---serine O-phosphatidyltransferase: CTL2C_288.
3) Phosphatidylserine => Phosphatidylethanolamine. Phosphatidylserine <=> Phosphatidylethanolamine + CO2 (R02055, EC 4.1.1.65). Catalysed by phosphatidylserine decarboxylase: psd (CTL2C_286).

[Further reactions]
- sn-Glycerol 3-phosphate <=> Glycerone phosphate. sn-Glycerol 3-phosphate + NAD+ <=> Glycerone phosphate + NADH + H+ (R00842, EC 1.1.1.94). Catalysed by glycerol-3-phosphate dehydrogenase (NAD(P)+): CTL2C_68.
- 1-Acyl-sn-glycerol 3-phosphate => Phosphatidate. Phosphatidate + CoA <=> 1-Acyl-sn-glycerol 3-phosphate + Acyl-CoA (R02241, EC 2.3.1.51). Catalysed by 1-acyl-sn-glycerol-3-phosphate acyltransferase: CTL2C_786, CTL2C_790.
- sn-Glycerol 3-phosphate <=> Glycerone phosphate. sn-Glycerol 3-phosphate + NADP+ <=> Glycerone phosphate + NADPH + H+ (R00844, EC 1.1.1.94). Catalysed by glycerol-3-phosphate dehydrogenase (NAD(P)+): CTL2C_68.
- sn-Glycerol 3-phosphate => 1-Acyl-sn-glycerol 3-phosphate. sn-Glycerol 3-phosphate + Acyl-CoA <=> 1-Acyl-sn-glycerol 3-phosphate + CoA (R00851, EC 2.3.1.15). Catalysed by glycerol-3-phosphate O-acyltransferase: CTL2C_305.
- CDP-diacylglycerol => Phosphatidylglycerophosphate. CDP-diacylglycerol + sn-Glycerol 3-phosphate <=> CMP + Phosphatidylglycerophosphate (R01801, EC 2.7.8.5). Catalysed by CDP-diacylglycerol---glycerol-3-phosphate 3-phosphatidyltransferase: CTL2C_748, pgsA (CTL2C_768).

[Modules complete in this genome]
- Phosphatidylethanolamine (PE) biosynthesis, PA => PS => PE (M00093)
